Glycerophospholipid metabolism in Roseiflexus castenholzii DSM 13941
Subsystem of KBase model GCF_000017805.1, a genome-scale metabolic model of Roseiflexus castenholzii DSM 13941. It holds 48 reactions and 10 genes.
The model file names no subsystems; reactions are grouped by the subsystem or pathway that their identifiers have in BiGG, VMH, KEGG or MetaCyc, so a group may be only a fragment of its pathway.

- ATP + 1,2-Diacyl-sn-glycerol ditetradec-7-enoyl <=> ADP + 1,2-ditetradec-7-enoyl-sn-glycerol 3-phosphate in the cytosol. diacylglycerol kinase (n-C14:1) (EC 2.7.1.107), encoded by RCAS_RS22190.
- CTP + 1,2-ditetradec-7-enoyl-sn-glycerol 3-phosphate <=> PPi + H+ + CDP-1,2-ditetradec-7-enoylglycerol in the cytosol. CDP-diacylglycerol synthetase (n-C14:1) (EC 2.7.7.41), encoded by RCAS_RS20395.
- Glycerol-3-phosphate + CDP-1,2-ditetradec-7-enoylglycerol <=> CMP + Phosphatidylglycerophosphate ditetradec-7-enoyl in the cytosol. Phosphatidylglycerol synthase (n-C14:1) (EC 2.7.8.5), encoded by RCAS_RS09965 and RCAS_RS01795.
- H2O + Glycerophosphoglycerol => H+ + Glycerol-3-phosphate + Glycerol in the cytosol. Glycerophosphodiester phosphodiesterase (Glycerophosphoglycerol) (EC 3.1.4.46), encoded by RCAS_RS06195.
- H+ + Glycerol-3-phosphate + Octadecanoyl-ACP => ACP + 1-octadecanoyl-sn-glycerol 3-phosphate in the cytosol. glycerol-3-phosphate acyltransferase (C18:0) (EC 2.3.1.15), encoded by RCAS_RS05455.
- 2 H+ + Octadecanoyl-ACP + 1-octadecanoyl-sn-glycerol 3-phosphate => ACP + 1,2-dioctadecanoyl-sn-glycerol 3-phosphate in the cytosol. 1-octadecanoyl-sn-glycerol 3-phosphate O-acyltransferase (n-C18:0) (EC 2.3.1.51), encoded by RCAS_RS14290.
- CTP + 1,2-dioctadecanoyl-sn-glycerol 3-phosphate <=> PPi + H+ + CDP-1,2-dioctadecanoylglycerol in the cytosol. CDP-diacylglycerol synthetase (n-C18:0) (EC 2.7.7.41), encoded by RCAS_RS20395.
- Glycerol-3-phosphate + CDP-1,2-dioctadecanoylglycerol <=> CMP + Phosphatidylglycerophosphate dioctadecanoyl in the cytosol. Phosphatidylglycerol synthase (n-C18:0) (EC 2.7.8.5), encoded by RCAS_RS09965 and RCAS_RS01795.
- H2O + Phosphatidylglycerophosphate dioctadecanoyl => Phosphate + H+ + Phosphatidylglycerol dioctadecanoyl in the cytosol. phosphatidylglycerol phosphate phosphatase (n-C18:0) (EC 3.1.3.27), no gene assigned.
- L-Serine + CDP-1,2-dioctadecanoylglycerol => CMP + 2 H+ + phosphatidylserine dioctadecanoyl in the cytosol. Phosphatidylserine syntase (n-C18:0) (EC 2.7.8.8), no gene assigned.
- 2 H+ + phosphatidylserine dioctadecanoyl <=> CO2 + phosphatidylethanolamine dioctadecanoyl in the cytosol. Phosphatidylserine decarboxylase (n-C18:0) (EC 4.1.1.65), encoded by RCAS_RS08515.
- ATP + 1,2-Diacyl-sn-glycerol dioctadecanoyl <=> ADP + 1,2-dioctadecanoyl-sn-glycerol 3-phosphate in the cytosol. diacylglycerol kinase (n-C18:0) (EC 2.7.1.107), encoded by RCAS_RS22190.
- Glycerol-3-phosphate + CDP-1,2-dihexadecanoylglycerol <=> CMP + Phosphatidylglycerophosphate dihexadecanoyl in the cytosol. Phosphatidylglycerol synthase (n-C16:0) (EC 2.7.8.5), encoded by RCAS_RS09965 and RCAS_RS01795.
- Glycerol-3-phosphate + CDP-1,2-dioctadec-11-enoylglycerol <=> CMP + Phosphatidylglycerophosphate dioctadec-11-enoyl in the cytosol. Phosphatidylglycerol synthase (n-C18:1) (EC 2.7.8.5), encoded by RCAS_RS09965 and RCAS_RS01795.
- Glycerol-3-phosphate + Dodecanoyl-ACP => ACP + 1-dodecanoyl-sn-glycerol 3-phosphate in the cytosol. glycerol-3-phosphate acyltransferase (C12:0) (EC 2.3.1.15), encoded by RCAS_RS05455.
- H+ + Dodecanoyl-ACP + 1-dodecanoyl-sn-glycerol 3-phosphate => ACP + 1,2-didodecanoyl-sn-glycerol 3-phosphate in the cytosol. 1-tetradecanoyl-sn-glycerol 3-phosphate O-acyltransferase (n-C12:0) (EC 2.3.1.51), encoded by RCAS_RS14290.
- CTP + 1,2-didodecanoyl-sn-glycerol 3-phosphate <=> PPi + H+ + CDP-1,2-didodecanoylglycerol in the cytosol. CDP-diacylglycerol synthetase (n-C12:0) (EC 2.7.7.41), encoded by RCAS_RS20395.
- Glycerol-3-phosphate + CDP-1,2-didodecanoylglycerol <=> CMP + Phosphatidylglycerophosphate didodecanoyl in the cytosol. Phosphatidylglycerol synthase (n-C12:0) (EC 2.7.8.5), encoded by RCAS_RS09965 and RCAS_RS01795.
- ATP + 1,2-Diacyl-sn-glycerol didodecanoyl <=> ADP + 1,2-didodecanoyl-sn-glycerol 3-phosphate in the cytosol. diacylglycerol kinase (n-C12:0) (EC 2.7.1.107), encoded by RCAS_RS22190.
- Glycerol-3-phosphate + Myristoyl-ACP => ACP + 1-tetradecanoyl-sn-glycerol 3-phosphate in the cytosol. glycerol-3-phosphate acyltransferase (C14:0) (EC 2.3.1.15), encoded by RCAS_RS05455.
- H+ + Myristoyl-ACP + 1-tetradecanoyl-sn-glycerol 3-phosphate => ACP + 1,2-ditetradecanoyl-sn-glycerol 3-phosphate in the cytosol. 1-tetradecanoyl-sn-glycerol 3-phosphate O-acyltransferase (n-C14:0) (EC 2.3.1.51), encoded by RCAS_RS14290.
- CTP + 1,2-ditetradecanoyl-sn-glycerol 3-phosphate <=> PPi + H+ + CDP-1,2-ditetradecanoylglycerol in the cytosol. CDP-diacylglycerol synthetase (n-C14:0) (EC 2.7.7.41), encoded by RCAS_RS20395.
- Glycerol-3-phosphate + CDP-1,2-ditetradecanoylglycerol <=> CMP + Phosphatidylglycerophosphate ditetradecanoyl in the cytosol. Phosphatidylglycerol synthase (n-C14:0) (EC 2.7.8.5), encoded by RCAS_RS09965 and RCAS_RS01795.
- ATP + 1,2-Diacyl-sn-glycerol ditetradecanoyl <=> ADP + 1,2-ditetradecanoyl-sn-glycerol 3-phosphate in the cytosol. diacylglycerol kinase (n-C14:0) (EC 2.7.1.107), encoded by RCAS_RS22190.
- FAD + H+ + Glycerol-3-phosphate <=> Glycerone-phosphate + FADH2 in the cytosol. sn-Glycerol-3-phosphate:(acceptor) 2-oxidoreductase (EC 1.1.5.3, 1.1.99.5), encoded by RCAS_RS21330 or RCAS_RS21325.
- 2 H+ + Glycerol-3-phosphate + Octadecenoyl-ACP => ACP + 1-octadec-11-enoyl-sn-glycerol 3-phosphate in the cytosol. glycerol-3-phosphate acyltransferase (C18:1) (EC 2.3.1.15), encoded by RCAS_RS05455.
- H+ + Octadecenoyl-ACP + 1-octadec-11-enoyl-sn-glycerol 3-phosphate => ACP + 1,2-dioctadec-11-enoyl-sn-glycerol 3-phosphate in the cytosol. 1-octadec-7-enoyl-sn-glycerol 3-phosphate O-acyltransferase (n-C18:1) (EC 2.3.1.51), encoded by RCAS_RS14290.
- ATP + 1,2-Diacyl-sn-glycerol dioctadec-11-enoyl <=> ADP + 1,2-dioctadec-11-enoyl-sn-glycerol 3-phosphate in the cytosol. diacylglycerol kinase (n-C18:1) (EC 2.7.1.107), encoded by RCAS_RS22190.
- CTP + 1,2-dioctadec-11-enoyl-sn-glycerol 3-phosphate <=> PPi + H+ + CDP-1,2-dioctadec-11-enoylglycerol in the cytosol. CDP-diacylglycerol synthetase (n-C18:1) (EC 2.7.7.41), encoded by RCAS_RS20395.
- 2 H+ + Glycerol-3-phosphate + Tetradecenoyl-ACP => ACP + 1-tetradec-7-enoyl-sn-glycerol 3-phosphate in the cytosol. glycerol-3-phosphate acyltransferase (C14:1) (EC 2.3.1.15), encoded by RCAS_RS05455.
- H+ + Tetradecenoyl-ACP + 1-tetradec-7-enoyl-sn-glycerol 3-phosphate => ACP + 1,2-ditetradec-7-enoyl-sn-glycerol 3-phosphate in the cytosol. 1-tetradec-7-enoyl-sn-glycerol 3-phosphate O-acyltransferase (n-C14:1) (EC 2.3.1.51), encoded by RCAS_RS14290.
- 2 H+ + Glycerol-3-phosphate + Hexadecenoyl-ACP => ACP + 1-hexadec-9-enoyl-sn-glycerol 3-phosphate in the cytosol. glycerol-3-phosphate acyltransferase (C16:1) (EC 2.3.1.15), encoded by RCAS_RS05455.
- H+ + Hexadecenoyl-ACP + 1-hexadec-9-enoyl-sn-glycerol 3-phosphate => ACP + 1,2-dihexadec-9-enoyl-sn-glycerol 3-phosphate in the cytosol. 1-hexadec-7-enoyl-sn-glycerol 3-phosphate O-acyltransferase (n-C16:1) (EC 2.3.1.51), encoded by RCAS_RS14290.
- CTP + 1,2-dihexadec-9-enoyl-sn-glycerol 3-phosphate <=> PPi + H+ + CDP-1,2-dihexadec-9-enoylglycerol in the cytosol. CDP-diacylglycerol synthetase (n-C16:1) (EC 2.7.7.41), encoded by RCAS_RS20395.
- Glycerol-3-phosphate + CDP-1,2-dihexadec-9-enoylglycerol <=> CMP + Phosphatidylglycerophosphate dihexadec-9-enoyl in the cytosol. Phosphatidylglycerol synthase (n-C16:1) (EC 2.7.8.5), encoded by RCAS_RS09965 and RCAS_RS01795.
- ATP + 1,2-Diacyl-sn-glycerol dihexadec-9-enoyl <=> ADP + 1,2-dihexadec-9-enoyl-sn-glycerol 3-phosphate in the cytosol. diacylglycerol kinase (n-C16:1) (EC 2.7.1.107), encoded by RCAS_RS22190.
- 2 H+ + Glycerol-3-phosphate + Palmitoyl-ACP => ACP + 1-hexadecanoyl-sn-glycerol 3-phosphate in the cytosol. glycerol-3-phosphate acyltransferase (C16:0) (EC 2.3.1.15), encoded by RCAS_RS05455.
- H+ + Palmitoyl-ACP + 1-hexadecanoyl-sn-glycerol 3-phosphate => ACP + 1,2-dihexadecanoyl-sn-glycerol 3-phosphate in the cytosol. 1-hexadecanoyl-sn-glycerol 3-phosphate O-acyltransferase (n-C16:0) (EC 2.3.1.51), encoded by RCAS_RS14290.
- ATP + 1,2-Diacyl-sn-glycerol dihexadecanoyl <=> ADP + 1,2-dihexadecanoyl-sn-glycerol 3-phosphate in the cytosol. diacylglycerol kinase (n-C16:0) (EC 2.7.1.107), encoded by RCAS_RS22190.
- CTP + 1,2-dihexadecanoyl-sn-glycerol 3-phosphate <=> PPi + H+ + CDP-1,2-dihexadecanoylglycerol in the cytosol. CDP-diacylglycerol synthetase (n-C16:0) (EC 2.7.7.41), encoded by RCAS_RS20395.
- 2 H+ + phosphatidylserine ditetradecanoyl <=> CO2 + phosphatidylethanolamine ditetradecanoyl in the cytosol. Phosphatidylserine decarboxylase (n-C14:0) (EC 4.1.1.65), encoded by RCAS_RS08515.
- H2O + Glycerophosphocholine => H+ + Glycerol-3-phosphate + Choline in the cytosol. sn-Glycero-3-phosphocholine glycerophosphohydrolase (EC 3.1.4.2, 3.1.4.46), encoded by RCAS_RS06195.
- 2 H+ + phosphatidylserine didodecanoyl <=> CO2 + phosphatidylethanolamine didodecanoyl in the cytosol. Phosphatidylserine decarboxylase (n-C12:0) (EC 4.1.1.65), encoded by RCAS_RS08515.
- 2 H+ + phosphatidylserine dihexadec-9-enoyl <=> CO2 + phosphatidylethanolamine dihexadec-9enoyl in the cytosol. Phosphatidylserine decarboxylase (n-C16:1) (EC 4.1.1.65), encoded by RCAS_RS08515.
- 2 H+ + phosphatidylserine dihexadecanoyl <=> CO2 + phosphatidylethanolamine dihexadecanoyl in the cytosol. Phosphatidylserine decarboxylase (n-C16:0) (EC 4.1.1.65), encoded by RCAS_RS08515.
- H2O + Glycerophosphoethanolamine => H+ + Glycerol-3-phosphate + Aminoethanol in the cytosol. sn-Glycero-3-phosphoethanolamine glycerophosphohydrolase (EC 3.1.4.2, 3.1.4.46), encoded by RCAS_RS06195.
- 2 H+ + phosphatidylserine ditetradec-7-enoyl <=> CO2 + phosphatidylethanolamine ditetradec-7-enoyl in the cytosol. Phosphatidylserine decarboxylase (n-C14:1) (EC 4.1.1.65), encoded by RCAS_RS08515.
- 2 H+ + phosphatidylserine dioctadec-11-enoyl <=> CO2 + phosphatidylethanolamine dioctadec-11-enoyl in the cytosol. Phosphatidylserine decarboxylase (n-C18:1) (EC 4.1.1.65), encoded by RCAS_RS08515.

Genes: RCAS_RS14290, RCAS_RS22190, RCAS_RS20395, RCAS_RS06195, RCAS_RS08515, RCAS_RS05455, RCAS_RS09965, RCAS_RS01795, RCAS_RS21330, RCAS_RS21325